EMBL GEMs Bacillus clausii KSM K16: Valine, leucine and isoleucine degradation
Organism: Bacillus clausii KSM K16
7 reactions and 8 genes.
The model file names no subsystems; reactions are grouped by the subsystem or pathway that their identifiers have in BiGG, VMH, KEGG or MetaCyc, so a group may be only a fragment of its pathway.

1. 3-hydroxyacyl-CoA dehydratase (3-hydroxyisobutyryl-CoA) (mitochondria), EC 4.2.1.17
   H2O + 2-Methylprop-2-enoyl-CoA => (S)-3-Hydroxyisobutyryl-CoA  (cytosol)

2. 2 Methylprop 2 enoyl CoA  2 Methylbut 2 enoyl CoA, EC 4.2.1.17
   H2O + Trans-2-Methylbut-2-enoyl-CoA <=> (S)-3-Hydroxy-2-methylbutyryl-CoA  (cytosol)
   Genes: WP_011246353.1 or WP_011247514.1

3. 3 hydroxyacyl CoA dehydrogenase  2 Methylacetoacetyl CoA, EC 1.1.1.35
   NAD+ + (S)-3-Hydroxy-2-methylbutyryl-CoA <=> H+ + NADH + 2-Methyl-3-acetoacetyl-CoA  (cytosol)
   Genes: WP_011247832.1

4. 2-Methylacetyl-CoA thiolase, EC 2.3.1.9
   CoA + 2-Methyl-3-acetoacetyl-CoA => Acetyl-CoA + Propanoyl-CoA  (cytosol)
   Genes: WP_035202723.1

5. 2-oxoisovalerate dehydrogenase (acylating; 4-methyl-2-oxopentaoate), EC 1.2.1.25
   4-Methyl-2-oxopentanoate + CoA + NAD+ => CO2 + NADH + Isovaleryl-CoA  (cytosol)
   Genes: WP_011247292.1 and WP_011247293.1 and WP_011247294.1 and WP_011247295.1

6. 2-oxoisovalerate dehydrogenase (acylating; 3-methyl-2-oxobutanoate), EC 1.2.1.25
   3-Methyl-2-oxobutanoate + CoA + NAD+ => CO2 + NADH + Isobutyryl-CoA  (cytosol)
   Genes: WP_011247292.1 and WP_011247293.1 and WP_011247294.1 and WP_011247295.1

7. 2-oxoisovalerate dehydrogenase (acylating; 3-methyl-2-oxopentanoate), EC 1.2.1.25
   (S)-3-Methyl-2-oxopentanoate + CoA + NAD+ => CO2 + NADH + 2-Methylbutanoyl-CoA  (cytosol)
   Genes: WP_011247292.1 and WP_011247293.1 and WP_011247294.1 and WP_011247295.1

Genes: WP_011246353.1, WP_011247514.1, WP_011247832.1, WP_035202723.1, WP_011247292.1, WP_011247293.1, WP_011247294.1, WP_011247295.1